One subsystem of Model Exported from COBRA Toolbox (emilpaulitz/PCM), a genome-scale metabolic model of an organism or community that the file does not name: 7 reactions and 7 genes.

1. palmitoyl-glycerolipid 3-E-desaturase, EC 1.14.19.43
   O2, oxygen [chloroplast] + 2 H+, proton [chloroplast] + 2 Reduced ferredoxin [chloroplast] + [GP0401] PG(18:1(9Z)/16:0), prokaryotic [chloroplastMembrane] + 45.0049 prot_G00033 [chloroplast] -> 2 H2O, water [chloroplast] + 2 Oxidized ferredoxin [chloroplast] + [GP0401] PG(18:1(9Z)/16:1(3E)), prokaryotic [chloroplastMembrane]
   Genes: ATTul_0_1G55200

2. phosphatidylglycerol-phosphate phosphatase, EC 3.1.3.27
   H2O, water [chloroplast] + [GP0501] PGP(18:1(9Z)/16:0), prokaryotic [chloroplastMembrane] + 0.374375 prot_G00931 [chloroplast] -> Orthophosphate [chloroplast] + [GP0401] PG(18:1(9Z)/16:0), prokaryotic [chloroplastMembrane]
   Genes: ATTul_0_3G53560

3. palmitoyl-glycerolipid 3-E-desaturase, EC 1.14.19.43
   O2, oxygen [chloroplast] + 2 H+, proton [chloroplast] + 2 Reduced ferredoxin [chloroplast] + [GP0401] PG(18:1(9Z)/16:0), prokaryotic [chloroplastMembrane] + 41.384 prot_G00645 [chloroplast] -> 2 H2O, water [chloroplast] + 2 Oxidized ferredoxin [chloroplast] + [GP0401] PG(18:1(9Z)/16:1(3E)), prokaryotic [chloroplastMembrane]
   Genes: ATTul_0_2G22680

4. omega-6 fatty acid desaturase, chloroplastic, EC 1.14.19.23
   O2, oxygen [chloroplast] + 2 H+, proton [chloroplast] + 2 Reduced ferredoxin [chloroplast] + [GP0401] PG(18:1(9Z)/16:1(3E)), prokaryotic [chloroplastMembrane] + 91.6688 prot_G01135 [chloroplast] -> 2 H2O, water [chloroplast] + 2 Oxidized ferredoxin [chloroplast] + [GP0401] PG(18:2(9Z,12Z)/16:1(3E)), prokaryotic [chloroplastMembrane]
   Genes: ATTul_0_4G38480

5. sn-2 acyl-lipid omega-3 desaturase, chloroplastic, EC 1.14.19.35
   O2, oxygen [chloroplast] + 2 H+, proton [chloroplast] + 2 Reduced ferredoxin [chloroplast] + [GP0401] PG(18:2(9Z,12Z)/16:1(3E)), prokaryotic [chloroplastMembrane] + 70.4346 prot_G00724 [chloroplast] -> 2 H2O, water [chloroplast] + 2 Oxidized ferredoxin [chloroplast] + [GP0401] PG(18:3(9Z,12Z,15Z)/16:1(3E)), prokaryotic [chloroplastMembrane]
   Genes: ATTul_0_3G20010

6. sn-2 acyl-lipid omega-3 desaturase, chloroplastic, EC 1.14.19.35
   O2, oxygen [chloroplast] + 2 H+, proton [chloroplast] + 2 Reduced ferredoxin [chloroplast] + [GP0401] PG(18:2(9Z,12Z)/16:1(3E)), prokaryotic [chloroplastMembrane] + 69.0637 prot_G01349 [chloroplast] -> 2 H2O, water [chloroplast] + 2 Oxidized ferredoxin [chloroplast] + [GP0401] PG(18:3(9Z,12Z,15Z)/16:1(3E)), prokaryotic [chloroplastMembrane]
   Genes: ATTul_0_5G14270

7. palmitoyl-glycerolipid 3-E-desaturase, EC 1.14.19.43
   O2, oxygen [chloroplast] + 2 H+, proton [chloroplast] + 2 Reduced ferredoxin [chloroplast] + [GP0401] PG(18:1(9Z)/16:0), prokaryotic [chloroplastMembrane] + 50.1716 prot_G00989 [chloroplast] -> 2 H2O, water [chloroplast] + 2 Oxidized ferredoxin [chloroplast] + [GP0401] PG(18:1(9Z)/16:1(3E)), prokaryotic [chloroplastMembrane]
   Genes: ATTul_0_4G34450

Genes: ATTul_0_1G55200, ATTul_0_2G22680, ATTul_0_4G34450, ATTul_0_4G38480, ATTul_0_3G20010, ATTul_0_5G14270, ATTul_0_3G53560

Subsystem: phosphatidylglycerol synthesis, chloroplast